Alternate Carbon Metabolism in an organism or community that the file does not name
Subsystem of SRR9220662.asm1 (Gibbons-Lab/2021_microbiome_course_data), a genome-scale metabolic model of an organism or community that the file does not name. It holds 207 reactions and 243 genes.
The model file names no subsystems; reactions are grouped by the subsystem or pathway that their identifiers have in BiGG, VMH, KEGG or MetaCyc, so a group may be only a fragment of its pathway.

1. S-Propane-1,2-diol facilitated transport
   (S)-Propane-1,2-diol [extracellular space] <=> (S)-Propane-1,2-diol [cytosol]
   Genes: k141_125_94

2. Lacaldehyde reductase (S-propane-1,2-diol forming), EC 1.1.1.77
   H+ + L-Lactaldehyde + Nicotinamide adenine dinucleotide - reduced <=> (S)-Propane-1,2-diol + Nicotinamide adenine dinucleotide  (cytosol)
   Genes: k141_118_199 or k141_28_45 or k141_64_76

3. 1,3-propanediol dehydrogenase
   3-Hydroxypropanal + H+ + Nicotinamide adenine dinucleotide phosphate - reduced <=> 1,3-Propanediol + Nicotinamide adenine dinucleotide phosphate  (cytosol)
   Genes: k141_178_6

4. 2-dehydro-D-gluconate reductase (NADH)
   2-Dehydro-D-gluconate + H+ + Nicotinamide adenine dinucleotide - reduced => D-Gluconate + Nicotinamide adenine dinucleotide  (cytosol)
   Genes: k141_28_8

5. 5-keto-D-gluconate 5-reductase
   D-Gluconate + Nicotinamide adenine dinucleotide <=> 5-Dehydro-D-gluconate + H+ + Nicotinamide adenine dinucleotide - reduced  (cytosol)
   Genes: k141_118_158 or k141_30_58

6. 5-dehydro-D-gluconate reductase, EC 1.1.1.69
   5-Dehydro-D-gluconate + H+ + Nicotinamide adenine dinucleotide phosphate - reduced => D-Gluconate + Nicotinamide adenine dinucleotide phosphate  (cytosol)
   Genes: k141_30_58

7. Gluconokinase, EC 2.7.1.12
   ATP + D-Gluconate => 6-Phospho-D-gluconate + ADP + H+  (cytosol)
   Genes: k141_118_223 or k141_30_60 or k141_59_115

8. Phosphogluconate phosphatase
   6-Phospho-D-gluconate + H2O => D-Gluconate + Phosphate  (cytosol)
   Genes: k141_118_307 or k141_4_50

9. L-idonate 5-dehydrogenase, EC 1.1.1.264, 1.1.1.366
   5-Dehydro-D-gluconate + H+ + Nicotinamide adenine dinucleotide - reduced <=> L-Idonate + Nicotinamide adenine dinucleotide  (cytosol)
   Genes: k141_30_59

10. L-indonate 5-dehydrogenase (NADP), EC 1.1.1.264
   5-Dehydro-D-gluconate + H+ + Nicotinamide adenine dinucleotide phosphate - reduced => L-Idonate + Nicotinamide adenine dinucleotide phosphate  (cytosol)
   Genes: k141_30_59

11. 2-dehydro-D-gluconate reductase (NADPH), EC 1.1.1.215
   2-Dehydro-D-gluconate + H+ + Nicotinamide adenine dinucleotide phosphate - reduced => D-Gluconate + Nicotinamide adenine dinucleotide phosphate  (cytosol)
   Genes: k141_28_8

12. 2hh24dd hydratase
   2-Hydroxyhepta-2-4-dienedioate + H2O => 2,4-Dihydroxyhept-2-enedioate  (cytosol)
   Genes: k141_73_254

13. 2,4-dihydroxyhept-2-ene-1,7-dioic acid aldolase, EC 4.1.2.52
   2,4-Dihydroxyhept-2-enedioate => Pyruvate + Succinic semialdehyde  (cytosol)
   Genes: k141_73_255 or (k141_182_3 and k141_73_255)

14. 2-dehydro-3-deoxy-D-arabinonate Aldolase
   2-dehydro-3-deoxy-D-arabinonate <=> Glycolaldehyde + Pyruvate  (cytosol)
   Genes: k141_196_12

15. 2-dehydro-3-deoxy-6-phosphogalactonate aldolase, EC 4.1.2.21, 4.1.2.55
   2-Dehydro-3-deoxy-D-galactonate 6-phosphate <=> Glyceraldehyde 3-phosphate + Pyruvate  (cytosol)
   Genes: k141_4_29

16. Glyceraldehyde-3-phosphate phosphatase
   Glyceraldehyde 3-phosphate + H2O => D-Glyceraldehyde + Phosphate  (cytosol)
   Genes: k141_197_116

17. Alcohol dehydrogenase (glycerol), EC 1.1.1.21, 1.1.1.72
   D-Glyceraldehyde + H+ + Nicotinamide adenine dinucleotide - reduced <=> Glycerol + Nicotinamide adenine dinucleotide  (cytosol)
   Genes: k141_178_229 or k141_178_6 or k141_192_33 or k141_21_20 or k141_28_44 or k141_28_45 or k141_32_16 or k141_64_76

18. Glycerol dehydrogenase, EC 1.1.1.6
   Glycerol + Nicotinamide adenine dinucleotide => Dihydroxyacetone + H+ + Nicotinamide adenine dinucleotide - reduced  (cytosol)
   Genes: k141_125_116 or k141_95_19

19. Dihydroxyacetone phosphotransferase, EC 2.7.1.121
   Dihydroxyacetone + Phosphoenolpyruvate => Dihydroxyacetone phosphate + Pyruvate  (cytosol)
   Genes: (k141_47_38 and k141_47_39) or (k141_171_27 and k141_47_38 and k141_47_39) or (k141_171_27 and k141_171_28 and k141_47_38 and k141_47_39 and k141_47_40)

20. Alkaline phosphatase, EC 3.1.3.1, 3.1.3.2
   Dihydroxyacetone phosphate + H2O => Dihydroxyacetone + Phosphate  (cytosol)
   Genes: k141_118_307 or k141_64_96

21. L-fuculose 1-phosphate aldolase, EC 4.1.2.17
   L-Fuculose 1-phosphate <=> Dihydroxyacetone phosphate + L-Lactaldehyde  (cytosol)
   Genes: k141_118_198 or k141_185_8

22. Glycerol-3-phosphate dehydrogenase (NADP), EC 1.1.1.94
   Glycerol 3-phosphate + Nicotinamide adenine dinucleotide phosphate <=> Dihydroxyacetone phosphate + H+ + Nicotinamide adenine dinucleotide phosphate - reduced  (cytosol)
   Genes: k141_94_46

23. Rhamnulose-1-phosphate aldolase, EC 4.1.2.19
   L-Rhamnulose 1-phosphate <=> Dihydroxyacetone phosphate + L-Lactaldehyde  (cytosol)
   Genes: k141_125_31 or k141_125_33

24. Tagatose-bisphosphate aldolase, EC 4.1.2.40
   D-Tagatose 1,6-biphosphate <=> Dihydroxyacetone phosphate + Glyceraldehyde 3-phosphate  (cytosol)
   Genes: k141_178_124 or (k141_178_117 and k141_178_124) or (k141_182_157 and k141_182_158)

25. Lactaldehyde dehydrogenase, EC 1.2.1.22
   H2O + L-Lactaldehyde + Nicotinamide adenine dinucleotide => 2 H+ + L-Lactate + Nicotinamide adenine dinucleotide - reduced  (cytosol)
   Genes: k141_145_54 or k141_28_44 or k141_43_106 or k141_43_49 or k141_64_29

26. Lacaldehyde reductase (S-propane-1,2-diol forming)
   H+ + L-Lactaldehyde + Nicotinamide adenine dinucleotide phosphate - reduced => (S)-Propane-1,2-diol + Nicotinamide adenine dinucleotide phosphate  (cytosol)
   Genes: k141_64_46

27. Methylisocitrate lyase, EC 4.1.3.30
   Methylisocitrate <=> Pyruvate + Succinate  (cytosol)
   Genes: k141_185_190 or k141_64_51

28. 3-oxoacid CoA-transferase (Succinyl-CoA: 3-methylbutanoate)
   3-Methylbutanoic acid + Succinyl-CoA <=> Isovaleryl-CoA + Succinate  (cytosol)
   Genes: k141_118_64

29. 3-Methylbutanoyl-CoA:(acceptor) 2,3-oxidoreductase, EC 1.3.8.4, 1.3.8.7, 1.3.99.10
   Flavin adenine dinucleotide oxidized + Isovaleryl-CoA <=> 3-Methylbut-2-enoyl-CoA + Flavin adenine dinucleotide reduced  (cytosol)
   Genes: k141_73_158

30. Propanoyl-CoA: succinate CoA-transferase, EC 2.8.3.1
   Propanoyl-CoA + Succinate => Propionate (n-C3:0) + Succinyl-CoA  (cytosol)
   Genes: k141_118_64

31. Acetate-CoA ligase (ADP-forming), EC 6.2.1.13
   ATP + Coenzyme A + Propionate (n-C3:0) => ADP + Phosphate + Propanoyl-CoA  (cytosol)
   Genes: k141_185_130 or k141_64_55

32. 2-methylcitrate synthase, EC 2.3.3.5
   H2O + Oxaloacetate + Propanoyl-CoA => 2-Methylcitrate + Coenzyme A + H+  (cytosol)
   Genes: k141_64_53

33. 2-methylcitrate dehydratase, EC 4.2.1.79
   2-Methylcitrate => Cis-2-Methylaconitate + H2O  (cytosol)
   Genes: k141_64_54

34. 2-methylisocitrate dehydratase, EC 4.2.1.99
   Cis-2-Methylaconitate + H2O <=> Methylisocitrate  (cytosol)
   Genes: k141_43_24 or k141_52_35 or k141_73_83

35. Propanoyl-CoA:NADP+ 2-oxidoreductase, EC 1.3.1.-, 1.3.1.84
   Nicotinamide adenine dinucleotide phosphate + Propanoyl-CoA <=> H+ + Nicotinamide adenine dinucleotide phosphate - reduced + Propenoyl-CoA  (cytosol)
   Genes: k141_178_229

36. Phosphate acetyltransferase, EC 2.3.1.222, 2.3.1.8
   Phosphate + Propanoyl-CoA => Coenzyme A + Propanoyl phosphate  (cytosol)
   Genes: k141_145_46 or k141_171_122

37. Propionate kinase, EC 2.7.2.15
   ADP + Propanoyl phosphate <=> ATP + Propionate (n-C3:0)  (cytosol)
   Genes: k141_171_123 or k141_178_102 or k141_197_287

38. Methylmalonyl-CoA mutase
   Succinyl-CoA => (S)-Methylmalonyl-CoA  (cytosol)
   Genes: k141_118_67

39. Methylmalonyl-CoA decarboxylase, EC 4.1.1.41, 4.1.1.9
   H+ + (S)-Methylmalonyl-CoA => CO2 + Propanoyl-CoA  (cytosol)
   Genes: k141_118_65

40. Methylmalonyl-CoA epimerase, EC 5.1.99.1
   (R)-Methylmalonyl-CoA <=> (S)-Methylmalonyl-CoA  (cytosol)

41. Methylmalonyl-CoA mutase, EC 5.4.99.2
   Succinyl-CoA => (R)-Methylmalonyl-CoA  (cytosol)
   Genes: k141_118_67

42. Glycerol kinase, EC 2.7.1.30
   ATP + Glycerol => ADP + Glycerol 3-phosphate + H+  (cytosol)
   Genes: k141_118_195 or k141_118_223 or k141_125_93

43. Glycerol-3-phosphatase, EC 3.1.3.2, 3.1.3.21
   Glycerol 3-phosphate + H2O => Glycerol + Phosphate  (cytosol)
   Genes: k141_171_126 or k141_189_21 or k141_95_82

44. 3-hydroxycinnamate hydroxylase, EC 1.14.13.127
   3-hydroxycinnamic acid + H+ + Nicotinamide adenine dinucleotide - reduced + O2 => 2,3-dihydroxicinnamic acid + H2O + Nicotinamide adenine dinucleotide  (cytosol)
   Genes: k141_64_67

45. 2,3-dihydroxycinnamate 1,2-dioxygenase, EC 1.13.11.16
   2,3-dihydroxicinnamic acid + O2 => H+ + 2-hydroxy-6-ketononatrienedioate  (cytosol)
   Genes: k141_64_68

46. 2-hydroxy-6-ketononotrienedioate hydrolase, EC 3.7.1.14
   H2O + 2-hydroxy-6-ketononatrienedioate => Fumarate + H+ + 2-Oxopent-4-enoate  (cytosol)
   Genes: k141_64_69

47. 2-oxopent-4-enoate hydratase, EC 4.2.1.80
   H2O + 2-Oxopent-4-enoate => 4-Hydroxy-2-oxopentanoate  (cytosol)
   Genes: k141_64_70 or k141_73_254

48. 4-hydroxy-2-oxopentanoate aldolase, EC 4.1.2.n4, 4.1.3.39
   4-Hydroxy-2-oxopentanoate => Acetaldehyde + Pyruvate  (cytosol)
   Genes: k141_64_72

49. Aldehyde dehydrogenase (acetaldehyde, NAD), EC 1.2.1.3, 1.2.1.5
   Acetaldehyde + H2O + Nicotinamide adenine dinucleotide => Acetate + 2 H+ + Nicotinamide adenine dinucleotide - reduced  (cytosol)
   Genes: k141_118_338 or k141_145_54 or k141_197_135 or k141_28_44 or k141_43_49 or k141_64_29

50. Aldehyde dehydrogenase (acetaldehyde, NADP), EC 1.2.1.-, 1.2.1.4, 1.2.1.5
   Acetaldehyde + H2O + Nicotinamide adenine dinucleotide phosphate => Acetate + 2 H+ + Nicotinamide adenine dinucleotide phosphate - reduced  (cytosol)
   Genes: k141_145_54 or k141_178_6 or k141_197_135 or k141_28_44 or k141_30_61 or k141_64_29 or k141_76_13 or k141_77_3

51. 3-(3-hydroxy-phenyl)propionate hydroxylase, EC 1.14.13.127
   3-(3-hydroxy-phenyl)propionate + H+ + Nicotinamide adenine dinucleotide - reduced + O2 => 3-(2,3-Dihydroxyphenyl)propanoate + H2O + Nicotinamide adenine dinucleotide  (cytosol)
   Genes: k141_64_67

52. 2,3-dihydroxypheylpropionate 1,2-dioxygenase, EC 1.13.11.16
   3-(2,3-Dihydroxyphenyl)propanoate + O2 => H+ + 2-Hydroxy-6-oxonona-2,4-diene-1,9-dioate  (cytosol)
   Genes: k141_64_68

53. 2-hydroxy-6-ketonona-2,4-dienedioic acid hydrolase, EC 3.7.1.14
   H2O + 2-Hydroxy-6-oxonona-2,4-diene-1,9-dioate => H+ + 2-Oxopent-4-enoate + Succinate  (cytosol)
   Genes: k141_64_69

54. Alpha-amylase
   1,4-alpha-D-glucan => Maltohexaose  (cytosol)
   Genes: k141_197_313

55. Amylomaltase (maltohexaose), EC 2.4.1.25
   Maltose + Maltohexaose => D-Glucose + Maltoheptaose  (cytosol)
   Genes: k141_59_140

56. Xylose isomerase, EC 5.3.1.5
   D-Glucose <=> D-Fructose  (cytosol)
   Genes: k141_28_20

57. Hexokinase (D-fructose:ATP), EC 2.7.1.1, 2.7.1.4
   ATP + D-Fructose => ADP + D-Fructose 6-phosphate + H+  (cytosol)
   Genes: k141_171_71 or k141_182_85 or k141_203_1 or k141_64_107

58. D-fructose 6-phosphate phosphatase
   D-Fructose 6-phosphate + H2O => D-Fructose + Phosphate  (cytosol)
   Genes: k141_118_307 or k141_131_23 or k141_171_126 or k141_189_21 or k141_4_33

59. Mannitol-1-phosphate 5-dehydrogenase, EC 1.1.1.17
   D-Mannitol 1-phosphate + Nicotinamide adenine dinucleotide <=> D-Fructose 6-phosphate + H+ + Nicotinamide adenine dinucleotide - reduced  (cytosol)
   Genes: k141_28_52

60. Mannose-6-phosphate isomerase, EC 5.3.1.8
   D-Mannose 6-phosphate <=> D-Fructose 6-phosphate  (cytosol)
   Genes: k141_197_2 or k141_60_21

61. Sorbitol-6-phosphate dehydrogenase, EC 1.1.1.140
   Nicotinamide adenine dinucleotide + D-Sorbitol 6-phosphate <=> D-Fructose 6-phosphate + H+ + Nicotinamide adenine dinucleotide - reduced  (cytosol)
   Genes: k141_118_295

62. Maltodextrin glucosidase (maltoheptaose), EC 3.2.1.20
   H2O + Maltoheptaose => D-Glucose + Maltohexaose  (cytosol)
   Genes: k141_189_17 or k141_30_32 or k141_64_115

63. Maltodextrin glucosidase (maltohexaose), EC 3.2.1.20
   H2O + Maltohexaose => D-Glucose + Maltopentaose  (cytosol)
   Genes: k141_189_17 or k141_30_32 or k141_64_115

64. Amylomaltase (maltopentaose), EC 2.4.1.25
   Maltose + Maltopentaose => D-Glucose + Maltohexaose  (cytosol)
   Genes: k141_59_140

65. Maltodextrin phosphorylase (maltohexaose), EC 2.4.1.1
   Maltohexaose + Phosphate <=> D-Glucose 1-phosphate + Maltopentaose  (cytosol)
   Genes: k141_59_139

66. Maltodextrin phosphorylase (maltopentaose), EC 2.4.1.1
   Maltopentaose + Phosphate <=> D-Glucose 1-phosphate + Maltotetraose  (cytosol)
   Genes: k141_59_139

67. Maltodextrin phosphorylase (maltoheptaose), EC 2.4.1.1
   Maltoheptaose + Phosphate <=> D-Glucose 1-phosphate + Maltohexaose  (cytosol)
   Genes: k141_59_139

68. Phosphoglucomutase, EC 5.4.2.2, 5.4.2.5, 5.4.2.8
   D-Glucose 1-phosphate <=> D-Glucose 6-phosphate  (cytosol)
   Genes: k141_118_307 or k141_178_159 or k141_4_50 or k141_60_22 or k141_94_42 or k141_95_95

69. Alpha,alpha-trehalose-phosphate synthase (UDP-forming), EC 2.4.1.15
   D-Glucose 6-phosphate + UDPglucose => H+ + Alpha,alpha'-Trehalose 6-phosphate + UDP  (cytosol)
   Genes: k141_197_286

70. Trehalose-6-phosphate hydrolase, EC 3.2.1.122, 3.2.1.93
   H2O + Alpha,alpha'-Trehalose 6-phosphate => D-Glucose 6-phosphate + D-Glucose  (cytosol)
   Genes: k141_30_32

71. Trehalose-phosphatase, EC 3.1.3.12
   H2O + Alpha,alpha'-Trehalose 6-phosphate => Phosphate + Trehalose  (cytosol)
   Genes: k141_178_102 or k141_197_286 or k141_197_287

72. Maltose trehalose isomerase, EC 5.4.99.16
   Trehalose <=> Maltose  (cytosol)
   Genes: k141_28_26 or k141_30_32

73. Amylomaltase (maltotriose), EC 2.4.1.25
   Maltose + Maltotriose => D-Glucose + Maltotetraose  (cytosol)
   Genes: k141_59_140

74. Amylomaltase (maltotetraose), EC 2.4.1.25
   Maltose + Maltotetraose => D-Glucose + Maltopentaose  (cytosol)
   Genes: k141_59_140

75. Maltodextrin glucosidase (maltopentaose), EC 3.2.1.20, 3.2.1.74
   H2O + Maltopentaose => D-Glucose + Maltotetraose  (cytosol)
   Genes: k141_189_17 or k141_30_32 or k141_64_115

76. Maltodextrin glucosidase (maltotetraose)
   H2O + Maltotetraose => D-Glucose + Maltotriose  (cytosol)
   Genes: k141_189_17 or k141_30_32 or k141_64_115

77. Maltodextrin glucosidase (maltotriose), EC 3.2.1.20
   H2O + Maltotriose => D-Glucose + Maltose  (cytosol)
   Genes: k141_189_17 or k141_30_32 or k141_64_115

78. Alpha,alpha-trehalase, EC 3.2.1.28
   H2O + Trehalose => 2 D-Glucose  (cytosol)
   Genes: k141_203_8 or k141_47_41

79. UDPglucose--hexose-1-phosphate uridylyltransferase, EC 2.7.7.12
   Alpha-D-Galactose 1-phosphate + UDPglucose <=> D-Glucose 1-phosphate + UDPgalactose  (cytosol)
   Genes: k141_52_48

80. UDPglucose 4-epimerase, EC 5.1.3.2
   UDPglucose <=> UDPgalactose  (cytosol)
   Genes: k141_131_59 or k141_52_47 or k141_94_35

81. Alpha-amylase (periplasm)
   1,4-alpha-D-glucan => Maltohexaose  (periplasm)
   Genes: k141_28_26

82. Arbutin 6-phosphate glucohydrolase, EC 3.2.1.86
   Arbutin 6-phosphate + H2O => D-Glucose 6-phosphate + Hydroquinone  (cytosol)
   Genes: k141_118_284 or k141_118_84 or k141_197_123 or (k141_118_84 and k141_197_123)

83. N-acetylmuramate 6-phosphate hydrolase, EC 4.2.1.126
   N-acetylmuramate 6-phosphate + H2O => N-Acetyl-D-glucosamine 6-phosphate + D-Lactate  (cytosol)
   Genes: k141_171_16

84. N-acetylglucosamine-6-phosphate deacetylase, EC 3.5.1.25
   N-Acetyl-D-glucosamine 6-phosphate + H2O => Acetate + D-Glucosamine 6-phosphate  (cytosol)
   Genes: k141_178_122 or k141_95_84

85. Glucosamine-6-phosphate deaminase, EC 3.5.99.6
   D-Glucosamine 6-phosphate + H2O => D-Fructose 6-phosphate + Ammonium  (cytosol)
   Genes: k141_178_128 or k141_95_85

86. N-acetylmannosamine 6-phosphate epimerase, EC 5.1.3.9
   N-Acetyl-D-mannosamine 6-phosphate <=> N-Acetyl-D-glucosamine 6-phosphate  (cytosol)
   Genes: k141_178_200

87. N-Acetylneuraminate lyase, EC 4.1.3.3
   N-Acetylneuraminate => N-Acetyl-D-mannosamine + Pyruvate  (cytosol)
   Genes: k141_178_202 or k141_88_5

88. N-acetyl-D-mannosamine kinase, EC 2.7.1.60
   N-Acetyl-D-mannosamine + ATP => N-Acetyl-D-mannosamine 6-phosphate + ADP + H+  (cytosol)
   Genes: k141_178_199

89. Adenosine hydrolase, EC 3.2.2.1, 3.2.2.7, 3.2.2.8
   Adenosine + H2O => Adenine + D-Ribose  (cytosol)
   Genes: k141_182_89 or k141_73_168 or k141_95_69

90. Ribokinase, EC 2.7.1.15
   ATP + D-Ribose => ADP + H+ + Alpha-D-Ribose 5-phosphate  (cytosol)
   Genes: k141_125_12 or k141_171_71 or k141_4_87

91. Phosphopentomutase, EC 5.4.2.2, 5.4.2.7
   Alpha-D-Ribose 1-phosphate <=> Alpha-D-Ribose 5-phosphate  (cytosol)
   Genes: k141_178_159 or k141_59_177 or k141_60_22 or k141_73_220

92. Ribose 5-phosphate phosphatase
   H2O + Alpha-D-Ribose 5-phosphate => Phosphate + D-Ribose  (cytosol)
   Genes: k141_118_307 or k141_171_126 or k141_189_21 or k141_4_33 or k141_95_82

93. Alcohol dehydrogenase (butanol), EC 1.1.1.-
   Butanol + Nicotinamide adenine dinucleotide <=> Butanal + H+ + Nicotinamide adenine dinucleotide - reduced  (cytosol)
   Genes: k141_21_20 or k141_28_45

94. Aldehyde dehydrogenase (butanal, NAD)
   Butanal + H2O + Nicotinamide adenine dinucleotide => Butyrate (n-C4:0) + 2 H+ + Nicotinamide adenine dinucleotide - reduced  (cytosol)
   Genes: k141_64_29

95. Acetyl-CoA:butyrate-CoA transferase, EC 2.8.3.8
   Acetyl-CoA + Butyrate (n-C4:0) => Acetate + Butanoyl-CoA  (cytosol)
   Genes: k141_182_29 and k141_182_30

96. Aldehyde dehydrogenase (phenylacetaldehyde, NAD), EC 1.2.1.39, 1.2.1.5
   H2O + Nicotinamide adenine dinucleotide + Phenylacetaldehyde <=> 2 H+ + Nicotinamide adenine dinucleotide - reduced + Phenylacetic acid  (cytosol)
   Genes: k141_145_54 or k141_28_44 or k141_43_132 or k141_43_49 or k141_64_29 or k141_73_251

97. Aldehyde dehydrogenase (propanal, NADP)
   H2O + Nicotinamide adenine dinucleotide phosphate + Propanal => 2 H+ + Nicotinamide adenine dinucleotide phosphate - reduced + Propionate (n-C3:0)  (cytosol)
   Genes: k141_178_6 or k141_28_44 or k141_30_61

98. Allantoate amidohydrolase, EC 3.5.3.9
   Allantoate + 2 H2O + 2 H+ => CO2 + 2 Ammonium + (-)-Ureidoglycolate  (cytosol)
   Genes: k141_102_4 or k141_102_5

99. Altronate hydrolase, EC 4.2.1.7
   D-Altronate => 2-Dehydro-3-deoxy-D-gluconate + H2O  (cytosol)
   Genes: k141_178_80

100. 2-dehydro-3-deoxygluconokinase, EC 2.7.1.178, 2.7.1.45
   2-Dehydro-3-deoxy-D-gluconate + ATP => 2-Dehydro-3-deoxy-D-gluconate 6-phosphate + ADP + H+  (cytosol)
   Genes: k141_182_153 or k141_203_1 or k141_4_87

101. L-fucose isomerase, EC 5.3.1.3
   D Arabinose <=> D-Ribulose  (cytosol)
   Genes: k141_118_196

102. L-arabinose isomerase, EC 5.3.1.4, 5.3.1.5
   L-Arabinose <=> L-Ribulose  (cytosol)
   Genes: k141_73_136

103. L-ribulokinase (L-ribulose), EC 2.7.1.16
   ATP + L-Ribulose => ADP + H+ + L-Ribulose 5-phosphate  (cytosol)
   Genes: k141_106_36 or k141_73_135

104. L-ribulose-phosphate 4-epimerase, EC 5.1.3.4
   L-Ribulose 5-phosphate <=> D-Xylulose 5-phosphate  (cytosol)
   Genes: k141_185_8 or k141_28_38 or k141_59_171 or k141_73_137

105. L-ascorbate 6-phosphate lactonase, EC 3.1.1.-
   L-ascorbate-6-phosphate + H2O => 3-keto-L-gulonate-6-phosphate + H+  (cytosol)
   Genes: k141_185_14

106. 3-keto-L-gulonate 6-phosphate decarboxylase, EC 4.1.1.85
   3-keto-L-gulonate-6-phosphate + H+ => CO2 + L-Xylulose 5-phosphate  (cytosol)
   Genes: k141_185_10 or k141_28_36

107. L-xylulose 5-phosphate 3-epimerase, EC 5.-.-.-, 5.1.3.22
   L-Xylulose 5-phosphate => L-Ribulose 5-phosphate  (cytosol)
   Genes: k141_185_9 or k141_28_37

108. 6-phospho-beta-glucosidase
   6-Phospho-beta-D-glucosyl-(1,4)-D-glucose + H2O => D-Glucose 6-phosphate + D-Glucose  (cytosol)
   Genes: k141_118_284 or k141_118_84 or k141_197_123

109. 3,5-cyclic-nucleotide phosphodiesterase
   Cyclic diguanosine monophosphate + H2O => 5-Phosphoguanylyl(3->5)guanosine + H+  (cytosol)
   Genes: k141_145_5 or k141_182_168 or k141_182_31 or k141_197_220 or k141_203_2 or k141_24_9 or k141_32_5 or k141_43_34 or k141_64_32

110. Cinnamate dioxygenase, EC 1.14.12.19
   Trans-Cinnamate + H+ + Nicotinamide adenine dinucleotide - reduced + O2 => Cis-3-(3-carboxyethenyl)-3,5-cyclohexadiene-1,2-diol + Nicotinamide adenine dinucleotide  (cytosol)
   Genes: k141_192_36 and k141_192_38 and k141_192_39 and k141_192_40

111. 2,3-dihydroxycinnamate dehydrogenase, EC 1.3.1.87
   Cis-3-(3-carboxyethenyl)-3,5-cyclohexadiene-1,2-diol + Nicotinamide adenine dinucleotide => 2,3-dihydroxicinnamic acid + H+ + Nicotinamide adenine dinucleotide - reduced  (cytosol)
   Genes: k141_192_37

112. Cytidine hydrolase, EC 3.2.2.3, 3.2.2.8
   Cytidine + H2O => Cytosine + D-Ribose  (cytosol)
   Genes: k141_182_89 or k141_73_168 or k141_95_69

113. 2,3-diaminopropionate amonnia lyase, EC 4.3.1.15
   2,3-diaminopropionate + H2O + H+ => 2 Ammonium + Pyruvate  (cytosol)
   Genes: k141_118_114

114. Diacetylchitobiose-6-phosphate hydrolase
   Diacetylchitobiose-6-phosphate + H2O => N-Acetyl-D-glucosamine 6-phosphate + N-Acetyl-D-glucosamine  (cytosol)
   Genes: k141_197_123

115. 2,5-diketo-D-gluconate reductase
   2,5-diketo-D-gluconate + H+ + Nicotinamide adenine dinucleotide phosphate - reduced => 2-Dehydro-L-gulonate + Nicotinamide adenine dinucleotide phosphate  (cytosol)
   Genes: k141_178_7 or k141_81_28

116. 2-Dehydro-L-gulonate reductase to gluconate (NADH)
   2-Dehydro-L-gulonate + H+ + Nicotinamide adenine dinucleotide - reduced => D-Gluconate + Nicotinamide adenine dinucleotide  (cytosol)
   Genes: k141_28_8

117. 2-Dehydro-L-gulonate reductase to gluconate (NADPH)
   2-Dehydro-L-gulonate + H+ + Nicotinamide adenine dinucleotide phosphate - reduced => D-Gluconate + Nicotinamide adenine dinucleotide phosphate  (cytosol)
   Genes: k141_28_8

118. 2-dehydro-L-gulonate reductase (NADH)
   2-Dehydro-L-gulonate + H+ + Nicotinamide adenine dinucleotide - reduced => L-Idonate + Nicotinamide adenine dinucleotide  (cytosol)
   Genes: k141_28_8

119. 2-dehydro-L-gulonate reductase (NADPH)
   2-Dehydro-L-gulonate + H+ + Nicotinamide adenine dinucleotide phosphate - reduced => L-Idonate + Nicotinamide adenine dinucleotide phosphate  (cytosol)
   Genes: k141_28_8

120. 2,5-diketo-D-gluconate reductase (NADH)
   2,5-diketo-D-gluconate + H+ + Nicotinamide adenine dinucleotide - reduced => 5-Dehydro-D-gluconate + Nicotinamide adenine dinucleotide  (cytosol)
   Genes: k141_28_8

121. 2,5-diketo-D-gluconate reductase (NADPH), EC 1.1.1.215
   2,5-diketo-D-gluconate + H+ + Nicotinamide adenine dinucleotide phosphate - reduced => 5-Dehydro-D-gluconate + Nicotinamide adenine dinucleotide phosphate  (cytosol)
   Genes: k141_28_8

122. Deoxyribokinase, EC 2.7.1.15
   ATP + Deoxyribose => 2-Deoxy-D-ribose 5-phosphate + ADP + H+  (cytosol)
   Genes: k141_125_12 or k141_171_71 or k141_4_87

123. Deoxyribose-phosphate aldolase, EC 4.1.2.4
   2-Deoxy-D-ribose 5-phosphate => Acetaldehyde + Glyceraldehyde 3-phosphate  (cytosol)
   Genes: k141_73_222

124. Phosphopentomutase 2 (deoxyribose), EC 5.4.2.7
   2-Deoxy-D-ribose 1-phosphate <=> 2-Deoxy-D-ribose 5-phosphate  (cytosol)
   Genes: k141_73_220

125. D(-)-tartrate dehydratase, EC 4.2.1.81
   D-tartrate => H2O + Oxaloacetate  (cytosol)
   Genes: k141_118_233 or k141_185_81 or k141_197_1

126. D-xylonate dehydratase
   D-Xylonate <=> 2-dehydro-3-deoxy-D-arabinonate + H2O  (cytosol)
   Genes: k141_196_11

127. D-fructose 1-phosphate phosphatase
   D-Fructose 1-phosphate + H2O => D-Fructose + Phosphate  (cytosol)
   Genes: k141_118_307 or k141_171_126 or k141_189_21 or k141_4_33

128. L-fucose isomerase, EC 5.3.1.3
   L-Fucose <=> L-fuculose  (cytosol)
   Genes: k141_118_196

129. L-fuculokinase, EC 2.7.1.51
   ATP + L-fuculose => ADP + L-Fuculose 1-phosphate + H+  (cytosol)
   Genes: k141_118_195

130. Beta-fructofuranosidase, EC 3.2.1.26
   H2O + Sucrose 6-phosphate => D-Fructose + D-Glucose 6-phosphate  (cytosol)
   Genes: k141_171_70

131. Fructose-1-phosphate kinase, EC 2.7.1.56
   ATP + D-Fructose 1-phosphate => ADP + D-Fructose 1,6-bisphosphate + H+  (cytosol)
   Genes: k141_182_83

132. Glycerol-2-phosphate phosphatase, EC 3.1.3.19
   Glycerol 2-phosphate + H2O => Glycerol + Phosphate  (cytosol)
   Genes: k141_192_45

133. Glycerol 2-phosphate phosphatase (periplasmic), EC 3.1.3.19
   Glycerol 2-phosphate + H2O => Glycerol + Phosphate  (periplasm)
   Genes: k141_185_144 or k141_64_96

134. Galactarate dehydratase, EC 4.2.1.42
   D-Galactarate => 5-Dehydro-4-deoxy-D-glucarate + H2O  (cytosol)
   Genes: k141_178_113 or k141_20_31

135. 5-dehydro-4-deoxyglucarate aldolase, EC 4.1.2.20
   5-Dehydro-4-deoxy-D-glucarate => 2-Hydroxy-3-oxopropanoate + Pyruvate  (cytosol)
   Genes: k141_178_111

136. Hydroxypyruvate isomerase, EC 5.3.1.22
   Hydroxypyruvate <=> 2-Hydroxy-3-oxopropanoate  (cytosol)
   Genes: k141_76_4

137. Tartronate semialdehyde reductase, EC 1.1.1.60
   2-Hydroxy-3-oxopropanoate + H+ + Nicotinamide adenine dinucleotide - reduced <=> (R)-Glycerate + Nicotinamide adenine dinucleotide  (cytosol)
   Genes: k141_178_110 or k141_76_3

138. L-galactonate oxidoreductase, EC 1.1.1.
   L-Galactonate + Nicotinamide adenine dinucleotide => H+ + Nicotinamide adenine dinucleotide - reduced + D-Tagaturonate  (cytosol)
   Genes: k141_73_244

139. Glucuronate isomerase (D-galacturonate), EC 5.3.1.12
   D-Galacturonate <=> D-Tagaturonate  (cytosol)
   Genes: k141_178_81

140. Tagaturonate reductase, EC 1.1.1.58
   D-Altronate + Nicotinamide adenine dinucleotide <=> H+ + Nicotinamide adenine dinucleotide - reduced + D-Tagaturonate  (cytosol)
   Genes: k141_106_26

141. Galactonate dehydratase, EC 4.2.1.140, 4.2.1.6
   D-Galactonate => 2-Dehydro-3-deoxy-D-galactonate + H2O  (cytosol)
   Genes: k141_4_28

142. 2-dehydro-3-deoxygalactonokinase, EC 2.7.1.178, 2.7.1.58
   2-Dehydro-3-deoxy-D-galactonate + ATP => 2-Dehydro-3-deoxy-D-galactonate 6-phosphate + ADP + H+  (cytosol)
   Genes: k141_4_30

143. Aldose-1-epimerase, EC 5.1.3.3
   Beta D-Galactose => D-Galactose  (periplasm)
   Genes: k141_52_50

144. A-galactosidase (melibiose), EC 3.2.1.22
   H2O + Melibiose => D-Galactose + D-Glucose  (cytosol)
   Genes: k141_185_84 or k141_189_17 or k141_64_115

145. Galactokinase, EC 2.7.1.6
   ATP + D-Galactose <=> ADP + Alpha-D-Galactose 1-phosphate + H+  (cytosol)
   Genes: k141_52_49 or k141_60_25

146. Glucarate dehydratase, EC 4.2.1.40
   D-Glucarate => 5-Dehydro-4-deoxy-D-glucarate + H2O  (cytosol)
   Genes: k141_118_210 or k141_118_211

147. Galactitol-1-phosphate dehydrogenase, EC 1.1.1.251
   Galactitol 1-phosphate + Nicotinamide adenine dinucleotide <=> H+ + Nicotinamide adenine dinucleotide - reduced + D-Tagatose 6-phosphate  (cytosol)
   Genes: k141_182_162 or k141_185_149 or k141_20_32 or k141_94_38

148. Phosphofructokinase, EC 2.7.1.11, 2.7.1.144, 2.7.1.56
   ATP + D-Tagatose 6-phosphate => ADP + H+ + D-Tagatose 1,6-biphosphate  (cytosol)
   Genes: k141_125_83 or k141_182_158 or k141_197_112

149. Glycolate oxidase
   Glycolate + Ubiquinone-8 => Glyoxylate + Ubiquinol-8  (cytosol)
   Genes: k141_77_32 or (k141_77_32 and k141_77_33 and k141_77_34)

150. Glycolate oxidase
   Glycolate + Menaquinone 8 => Glyoxylate + Menaquinol 8  (cytosol)
   Genes: k141_77_32 or (k141_77_32 and k141_77_33 and k141_77_34)

151. Glycolate oxidase
   2-Demethylmenaquinone 8 + Glycolate => 2-Demethylmenaquinol 8 + Glyoxylate  (cytosol)
   Genes: k141_77_32 or (k141_77_32 and k141_77_33 and k141_77_34)

152. 3-phosphohydroxypyruvate phosphatase
   3-Phosphohydroxypyruvate + H2O => Hydroxypyruvate + Phosphate  (cytosol)
   Genes: k141_197_201

153. Hydroxypyruvate reductase (NADH), EC 1.1.1.26, 1.1.1.29, 1.1.1.81
   H+ + Hydroxypyruvate + Nicotinamide adenine dinucleotide - reduced => (R)-Glycerate + Nicotinamide adenine dinucleotide  (cytosol)
   Genes: k141_118_74 or k141_187_52 or k141_28_8 or k141_43_89

154. Hydroxypyruvate reductase (NADPH), EC 1.1.1.79, 1.1.1.81
   H+ + Hydroxypyruvate + Nicotinamide adenine dinucleotide phosphate - reduced => (R)-Glycerate + Nicotinamide adenine dinucleotide phosphate  (cytosol)
   Genes: k141_118_74 or k141_187_52 or k141_28_8

155. Myo-Inositol:oxygen oxidoreductase, EC 1.13.99.1
   Myo-Inositol + O2 <=> D-Glucuronate + H2O + H+  (cytosol)
   Genes: k141_59_43

156. Glucuronate isomerase (D-glucuronate), EC 5.3.1.12
   D-Glucuronate <=> D-Fructuronate  (cytosol)
   Genes: k141_178_81

157. Mannonate oxidoreductase, EC 1.1.1.57
   D-Mannonate + Nicotinamide adenine dinucleotide <=> D-Fructuronate + H+ + Nicotinamide adenine dinucleotide - reduced  (cytosol)
   Genes: k141_106_5 or k141_73_291

158. B-galactosidase, EC 3.2.1.108, 3.2.1.23
   H2O + Lactose => D-Galactose + D-Glucose  (cytosol)
   Genes: k141_178_65 or k141_182_118 or k141_64_64

159. B-galactosidase, EC 3.2.1.108, 3.2.1.23
   H2O + Lactose => D-Galactose + D-Glucose  (periplasm)
   Genes: k141_182_118

160. Lyxose isomerase, EC 5.3.1.-
   L-Lyxose => L-Xylulose  (cytosol)
   Genes: k141_125_32

161. L-xylulokinase, EC 2.7.1.53
   ATP + L-Xylulose => ADP + H+ + L-Xylulose 5-phosphate  (cytosol)
   Genes: k141_28_35 or k141_73_135

162. Malate decarboxylating oxidoreductase (decarboxylating), EC 1.1.1.83
   D-Malate + Nicotinamide adenine dinucleotide => CO2 + Nicotinamide adenine dinucleotide - reduced + Pyruvate  (cytosol)
   Genes: k141_197_187

163. 2-O-alpha-mannosyl-6-phosphate-D-glycerate hydrolase, EC 3.2.1.170
   H2O + 2(alpha-D-Mannosyl-6-phosphate)-D-glycerate => (R)-Glycerate + D-Mannose 6-phosphate  (cytosol)

164. Mannose 6-phosphate phosphatase
   H2O + D-Mannose 6-phosphate => D-Mannose + Phosphate  (cytosol)
   Genes: k141_131_23 or k141_189_21 or k141_197_116 or k141_4_33

165. Hexokinase (D-mannose:ATP), EC 2.7.1.1, 2.7.1.7
   ATP + D-Mannose => ADP + H+ + D-Mannose 6-phosphate  (cytosol)
   Genes: k141_34_24 or k141_64_107

166. Phosphomannomutase, EC 5.4.2.8
   D-Mannose 1-phosphate <=> D-Mannose 6-phosphate  (cytosol)
   Genes: k141_178_159 or k141_60_22

167. 1-O-Methyl-Beta-D-glucuronidase
   H2O + 1-O-methyl-Beta-D-glucuronate => D-Glucuronate + Methanol  (cytosol)
   Genes: k141_197_6

168. Alcohol dehydrogenase (methanol), EC 1.1.1.244
   Methanol + Nicotinamide adenine dinucleotide <=> Formaldehyde + H+ + Nicotinamide adenine dinucleotide - reduced  (cytosol)
   Genes: k141_197_121 or k141_28_45 or k141_64_76

169. D-mannonate hydrolyase, EC 4.2.1.8
   D-Mannonate => 2-Dehydro-3-deoxy-D-gluconate + H2O  (cytosol)
   Genes: k141_73_292

170. 2-Oxobutanoate formate lyase, EC 2.3.1.54
   2-Oxobutanoate + Coenzyme A => Formate + Propanoyl-CoA  (cytosol)
   Genes: k141_125_121 or k141_189_105 or k141_19_9 or (k141_125_121 and k141_189_23) or (k141_178_101 and k141_189_104) or (k141_189_104 and k141_189_105) or (k141_189_104 and k141_189_105 and k141_19_9)

171. Formyl-CoA Transferase, EC 2.8.3.16
   Formyl-CoA(4-) + Oxalate <=> Formate + Oxalyl-CoA  (cytosol)
   Genes: k141_171_59

172. Oxalyl-CoA decarboxylase, EC 4.1.1.8
   H+ + Oxalyl-CoA => CO2 + Formyl-CoA(4-)  (cytosol)
   Genes: k141_171_60

173. Ring 1,2-phenylacetyl-CoA epoxidase (NADPH)
   H+ + Nicotinamide adenine dinucleotide phosphate - reduced + O2 + Phenylacetyl-CoA => H2O + Nicotinamide adenine dinucleotide phosphate + Ring 1,2-epoxyphenylacetyl-CoA  (cytosol)
   Genes: k141_189_77

174. Ring 1,2-epoxyphenylacetyl-CoA isomerase (oxepin-CoA forming)
   Ring 1,2-epoxyphenylacetyl-CoA <=> 2-oxepin-2(3H)-ylideneacetyl-CoA  (cytosol)
   Genes: k141_171_154

175. Oxepin-CoA hydrolase/ 3-oxo-5,6-dehydrosuberyl-CoA semialdehyde dehydrogenase (NADP+)
   2-oxepin-2(3H)-ylideneacetyl-CoA + 2 H2O + Nicotinamide adenine dinucleotide phosphate => 3-oxo-5,6-dehydrosuberyl-CoA + 2 H+ + Nicotinamide adenine dinucleotide phosphate - reduced  (cytosol)

176. 3-oxo-5,6-dehydrosuberyl-CoA thiolase, EC 2.3.1.223
   3-oxo-5,6-dehydrosuberyl-CoA + Coenzyme A => 2,3-dehydroadipyl-CoA + Acetyl-CoA  (cytosol)
   Genes: k141_131_6 or (k141_131_6 and k141_171_154)

177. 2,3-dehydroadipyl-CoA hydratase, EC 4.2.1.17
   2,3-dehydroadipyl-CoA + H2O <=> (3S)-3-Hydroxyadipyl-CoA  (cytosol)
   Genes: k141_131_5 or k141_171_79 or k141_73_161

178. Acetyl-CoA:acetoacetyl-CoA transferase, EC 2.8.3.8, 2.8.3.9
   Acetoacetate + Acetyl-CoA => Acetoacetyl-CoA + Acetate  (cytosol)
   Genes: k141_197_83 or (k141_182_29 and k141_182_30)

179. Acetyl-CoA:hexanoate-CoA transferase, EC 2.8.3.8
   Acetyl-CoA + Hexanoate (n-C6:0) => Acetate + Hexanoyl-CoA (n-C6:0CoA)  (cytosol)
   Genes: k141_182_29 and k141_182_30

180. Phytase (periplasm)
   6 H2O + Myo-Inositol hexakisphosphate => Myo-Inositol + 6 Phosphate  (periplasm)
   Genes: k141_187_87

181. Propane-1,2-diol:NADP+ 1-oxidoreductase, EC 1.1.1
   H+ + D-Lactaldehyde + Nicotinamide adenine dinucleotide phosphate - reduced => (R)-Propane-1,2-diol + Nicotinamide adenine dinucleotide phosphate  (cytosol)
   Genes: k141_178_7 or k141_64_46

182. Phenylpropanoate Dioxygenase, EC 1.14.12.19
   H+ + Nicotinamide adenine dinucleotide - reduced + O2 + Phenylpropanoate => Cis-3-(3-carboxyethyl)-3,5-cyclohexadiene-1,2-diol + Nicotinamide adenine dinucleotide  (cytosol)
   Genes: k141_192_36 and k141_192_38 and k141_192_39 and k141_192_40

183. 2,3-dihydroxyphenylpropionate dehydrogenase, EC 1.3.1.87
   Cis-3-(3-carboxyethyl)-3,5-cyclohexadiene-1,2-diol + Nicotinamide adenine dinucleotide => 3-(2,3-Dihydroxyphenyl)propanoate + H+ + Nicotinamide adenine dinucleotide - reduced  (cytosol)
   Genes: k141_192_37

184. Ribose 5-phosphate phosphatase
   H2O + Alpha-D-Ribose 5-phosphate => Phosphate + D-Ribose  (periplasm)
   Genes: k141_185_144 or k141_64_96

185. L-rhamnose isomerase, EC 5.3.1.14
   L-Rhamnose <=> L-Rhamnulose  (cytosol)
   Genes: k141_125_32

186. Rhamnulokinase, EC 2.7.1.5
   ATP + L-Rhamnulose => ADP + H+ + L-Rhamnulose 1-phosphate  (cytosol)
   Genes: k141_125_33

187. Ribulose-5-Phosphate Phosphatase
   H2O + D-Ribulose 5-phosphate => Phosphate + D-Ribulose  (cytosol)
   Genes: k141_171_126

188. Sucrose hydrolyzing enzyme, EC 2.4.1.10, 2.4.1.4, 2.4.1.9, 3.2.1.10, 3.2.1.20, 3.2.1.26, 3.2.1.48
   H2O + Sucrose => D-Fructose + D-Glucose  (cytosol)
   Genes: k141_171_70 or k141_30_32

189. D Tagatose 1 phosphate kinase
   ATP + D-Tagatose-1-phosphate => ADP + 3 H+ + D-Tagatose 1,6-biphosphate  (cytosol)
   Genes: k141_197_112

190. L(+)-tartrate dehydratase, EC 4.2.1.32
   L-tartrate => H2O + Oxaloacetate  (cytosol)
   Genes: k141_178_51 and k141_178_52

191. Taurine dioxygenase, EC 1.14.11.17
   2-Oxoglutarate + O2 + Taurine => Aminoacetaldehyde + CO2 + H+ + Sulfite + Succinate  (cytosol)
   Genes: k141_64_84

192. Alpha,alpha-trehalase (periplasm), EC 3.2.1.28
   H2O + Trehalose => 2 D-Glucose  (periplasm)
   Genes: k141_47_41

193. UDP-N-acetyl-D-galactosamine pyrophosphohydrolase (periplasm), EC 3.6.1.45
   H2O + UDP-N-acetyl-D-galactosamine => N-Acetyl-D-galactosamine 1-phosphate + 2 H+ + UMP  (periplasm)
   Genes: k141_64_193

194. N-acetyl-D-galactosamine 1-phosphatase (periplasm), EC 3.1.3.10
   N-Acetyl-D-galactosamine 1-phosphate + H2O => N-Acetyl-D-galactosamine + Phosphate  (periplasm)

195. UDP-N-acetyl-D-glucosamine pyrophosphohydrolase (periplasm), EC 3.6.1.45
   H2O + UDP-N-acetyl-D-glucosamine => N-Acetyl-D-glucosamine 1-phosphate + 2 H+ + UMP  (periplasm)
   Genes: k141_64_193

196. UDPgalactose pyrophosphohydrolase, EC 3.6.1.45
   H2O + UDPgalactose => Alpha-D-Galactose 1-phosphate + 2 H+ + UMP  (periplasm)
   Genes: k141_64_193

197. D-galactose 1-phosphatase, EC 3.1.3.94
   Alpha-D-Galactose 1-phosphate + H2O => D-Galactose + Phosphate  (periplasm)
   Genes: k141_187_74

198. UDPglucose pyrophosphohydrolase, EC 3.6.1.45, 3.6.1.8, 3.6.1.9
   H2O + UDPglucose => D-Glucose 1-phosphate + 2 H+ + UMP  (periplasm)
   Genes: k141_64_193

199. UDP-D-glucuronate pyrophosphohydrolase (periplasm)
   H2O + UDP-D-glucuronate => D-Glucuronate 1-phosphate + 2 H+ + UMP  (periplasm)
   Genes: k141_64_193

200. Uridine hydrolase, EC 3.2.2.3
   H2O + Uridine => D-Ribose + Uracil  (cytosol)
   Genes: k141_182_89 or k141_73_168 or k141_95_69

201. Acyl-CoA dehydrogenase (pentanoyl-CoA)
   Flavin adenine dinucleotide oxidized + Pentanoyl-CoA <=> Flavin adenine dinucleotide reduced + Pent-2-enoyl-CoA  (cytosol)
   Genes: k141_200_6 or k141_73_158

202. Xylose isomerase, EC 5.3.1.5
   D-Xylose <=> D-Xylulose  (cytosol)
   Genes: k141_28_20

203. Xylulokinase, EC 2.7.1.17
   ATP + D-Xylulose => ADP + H+ + D-Xylulose 5-phosphate  (cytosol)
   Genes: k141_28_19 or k141_73_135

204. Gamma-glutamyl-gamma aminobutyric acid dehydrogenase, EC 1.2.1.-
   Gamma-glutamyl-gamma-butyraldehyde + H2O + Nicotinamide adenine dinucleotide phosphate <=> Gamma-glutamyl-gamma aminobutyric acid + 2 H+ + Nicotinamide adenine dinucleotide phosphate - reduced  (cytosol)
   Genes: k141_43_49

205. Gamma-glutamyl-gamma-aminobutyric acid hydrolase, EC 3.5.1.94
   Gamma-glutamyl-gamma aminobutyric acid + H2O => 4-Aminobutanoate + L-Glutamate  (cytosol)
   Genes: k141_43_47

206. Gamma glutamyl putrescine synthase, EC 6.3.1.11
   ATP + L-Glutamate + Putrescine => ADP + Gamma-glutamyl-putrescine + H+ + Phosphate  (cytosol)
   Genes: k141_43_46

207. Gamma glutamyl putrescine oxidase
   Gamma-glutamyl-putrescine + H2O + O2 => Gamma-glutamyl-gamma-butyraldehyde + Hydrogen peroxide + Ammonium  (cytosol)
   Genes: k141_43_50